A KEGG organism pathway
Organism: Yersinia pestis D182038 (Prokaryotes > Bacteria > Enterobacteria > Yersinia)
The steps and any description are KEGG's general ones. This genome's genes are matched to them by orthology.

[Reaction sequence 1 (genes listed for only part of it)]
Step 1: Malonyl-[acyl-carrier protein] => Malonyl-[acp] methyl ester. S-Adenosyl-L-methionine + Malonyl-[acyl-carrier protein] <=> S-Adenosyl-L-homocysteine + Malonyl-[acp] methyl ester (R09543, EC 2.1.1.197). Catalysed by malonyl-CoA O-methyltransferase: bioC (YPD8_1123).
Step 2: Malonyl-[acp] methyl ester => 3-Ketoglutaryl-[acp] methyl ester. Malonyl-[acp] methyl ester + Malonyl-[acyl-carrier protein] <=> 3-Ketoglutaryl-[acp] methyl ester + CO2 + Acyl-carrier protein (R10115, EC 2.3.1.179, 2.3.1.41). Catalysed by 3-oxoacyl-[acyl-carrier-protein] synthase I: fabB (YPD8_2527), YPD8_1278; 3-oxoacyl-[acyl-carrier-protein] synthase II: fabF (YPD8_0881), YPD8_2129.
Step 3: 3-Ketoglutaryl-[acp] methyl ester => 3-Hydroxyglutaryl-[acp] methyl ester. 3-Ketoglutaryl-[acp] methyl ester + NADPH + H+ <=> 3-Hydroxyglutaryl-[acp] methyl ester + NADP+ (R10116, EC 1.1.1.100). Catalysed by 3-oxoacyl-[acyl-carrier protein] reductase: YPD8_1279, fabG (YPD8_2130).
Step 4: 3-Hydroxyglutaryl-[acp] methyl ester => Enoylglutaryl-[acp] methyl ester. 3-Hydroxyglutaryl-[acp] methyl ester <=> Enoylglutaryl-[acp] methyl ester + H2O (R10117, EC 4.2.1.59). Catalysed by 3-hydroxyacyl-[acyl-carrier-protein] dehydratase: fabZ (YPD8_1222), fabZ (YPD8_1277).
Step 5: Enoylglutaryl-[acp] methyl ester => Glutaryl-[acp] methyl ester. Reaction R10118. No gene is listed for this step.
Step 6: Glutaryl-[acp] methyl ester => 3-Ketopimeloyl-[acp] methyl ester. Glutaryl-[acp] methyl ester + Malonyl-[acyl-carrier protein] <=> 3-Ketopimeloyl-[acp] methyl ester + CO2 + Acyl-carrier protein (R10119, EC 2.3.1.179, 2.3.1.41). Catalysed by 3-oxoacyl-[acyl-carrier-protein] synthase I: fabB, YPD8_1278; 3-oxoacyl-[acyl-carrier-protein] synthase II: fabF, YPD8_2129.
Step 7: 3-Ketopimeloyl-[acp] methyl ester => 3-Hydroxypimeloyl-[acp] methyl ester. 3-Ketopimeloyl-[acp] methyl ester + NADPH + H+ <=> 3-Hydroxypimeloyl-[acp] methyl ester + NADP+ (R10120, EC 1.1.1.100). Catalysed by 3-oxoacyl-[acyl-carrier protein] reductase: YPD8_1279, fabG.
Step 8: 3-Hydroxypimeloyl-[acp] methyl ester => Enoylpimeloyl-[acp] methyl ester. 3-Hydroxypimeloyl-[acp] methyl ester <=> Enoylpimeloyl-[acp] methyl ester + H2O (R10121, EC 4.2.1.59). Catalysed by 3-hydroxyacyl-[acyl-carrier-protein] dehydratase: fabZ.
Step 9: Enoylpimeloyl-[acp] methyl ester => Pimeloyl-[acyl-carrier protein] methyl ester. Reaction R10122. No gene is listed for this step.
Step 10: Pimeloyl-[acyl-carrier protein] methyl ester => Pimeloyl-[acyl-carrier protein]. Pimeloyl-[acyl-carrier protein] methyl ester + H2O <=> Pimeloyl-[acyl-carrier protein] + Methanol (R09725, EC 3.1.1.85). Catalysed by pimeloyl-[acyl-carrier protein] methyl ester esterase: bioH (YPD8_0118).

[Reaction sequence 2 (genes listed for only part of it)]
Step 1: Pimeloyl-[acyl-carrier protein] => 8-Amino-7-oxononanoate. Pimeloyl-[acyl-carrier protein] + L-Alanine <=> 8-Amino-7-oxononanoate + Acyl-carrier protein + CO2 (R10124, EC 2.3.1.47). Catalysed by 8-amino-7-oxononanoate synthase: bioF (YPD8_1124).
Step 2: New starting compound: Pimeloyl-CoA => 8-Amino-7-oxononanoate. Pimeloyl-CoA + L-Alanine <=> 8-Amino-7-oxononanoate + CoA + CO2 (R03210, EC 2.3.1.47). Catalysed by 8-amino-7-oxononanoate synthase: bioF.
Step 3: 8-Amino-7-oxononanoate => 7,8-Diaminononanoate. Reaction R03231. No gene is listed for this step.
Step 4: 7,8-Diaminononanoate => Dethiobiotin. ATP + 7,8-Diaminononanoate + CO2 <=> ADP + Orthophosphate + Dethiobiotin (R03182, EC 6.3.3.3). Catalysed by dethiobiotin synthetase: bioD (YPD8_1122), bioD (YPD8_1387).
Step 5: Dethiobiotin => Biotin. Dethiobiotin + Sulfur donor + 2 S-Adenosyl-L-methionine + 2 e- + 2 H+ <=> Biotin + 2 L-Methionine + 2 5'-Deoxyadenosine (R01078, EC 2.8.1.6). Catalysed by biotin synthase: bioB (YPD8_1125).

[Further reactions]
* 8-Amino-7-(carboxyamino)nonanoate => Dethiobiotin. 8-Amino-7-(carboxyamino)nonanoate + ATP <=> Dethiobiotin + ADP + Orthophosphate (R12934, EC 6.3.3.3). Catalysed by dethiobiotin synthetase: bioD.
* Biotin => Biotinyl-5'-AMP. ATP + Biotin <=> Diphosphate + Biotinyl-5'-AMP (R01074, EC 6.3.4.15). Catalysed by BirA family transcriptional regulator, biotin operon repressor / biotin---[acetyl-CoA-carboxylase] ligase: birA (YPD8_3310).
* Biotinyl-5'-AMP => Holo-[carboxylase]. Biotinyl-5'-AMP + Apo-[carboxylase] <=> AMP + Holo-[carboxylase] (R05145, EC 6.3.4.15). Catalysed by BirA family transcriptional regulator, biotin operon repressor / biotin---[acetyl-CoA-carboxylase] ligase: birA.

This pathway is Biotin metabolism - Yersinia pestis D182038.
KEGG pathway ypx00780
Class: Metabolism > Metabolism of cofactors and vitamins
